One subsystem of AGORA2 Escherichia coli O104 H4 str 2011C 3493, a genome-scale metabolic model of Escherichia coli O104 H4 str 2011C 3493, version 2.01: 32 reactions and 46 genes.

1. 2-dehydro-3-deoxy-D-pentonate aldolase
   2-Dehydro-3-deoxy-L-pentonate ⇌ glycolaldehyde + Pyruvate  (cytosol)
   Genes: YP_006776747.1

2. 2-Dehydro-3-deoxy-D-fuconate glycolaldehyde
   2-Dehydro-3-deoxy-D-fuconate ⇌ (R)-lactaldehyde + Pyruvate  (cytosol)
   Genes: YP_006776747.1

3. lacaldehyde reductase (R-propane-1,2-diol forming), EC 1.1.1.77
   H+ + (R)-lactaldehyde + NADH ⇌ (R)-propane-1,2-diol + NAD+  (cytosol)
   Genes: O3K_05500
   MetaNetX MNXR30684

4. Lacaldehyde reductase (R-propane-1,2-diol forming), NADPH, EC 1.1.1.21
   H+ + (R)-lactaldehyde + NADPH ⇌ (R)-propane-1,2-diol + NADP+  (cytosol)
   Genes: YP_006777504.1
   MetaNetX MNXR15079

5. arabinose-5-phosphate isomerase, EC 5.3.1.13
   D-ribulose 5-phosphate(2-) ⇌ D-Arabinose 5-phosphate  (cytosol)
   Genes: O3K_02955 or O3K_05295
   MetaNetX MNXR300

6. ATP:D-arabinose 5-phosphotransferase
   D-Arabinose + ATP ⇌ ADP + D-Arabinose 5-phosphate + H+  (cytosol)
   Genes: O3K_00050
   MetaNetX MNXR8073

7. L-Arabitol:NAD+ 1-oxidoreductase
   L-arabinitol + NAD+ ⇌ L-arabinose + H+ + NADH  (cytosol)
   Genes: YP_006777504.1

8. L-arabinitol:NADP oxidoreductase, EC 1.1.1.21
   L-arabinitol + NADP+ ⇌ L-arabinose + H+ + NADPH  (cytosol)
   Genes: YP_006777504.1
   MetaNetX MNXR757

9. L-arabinose isomerase, EC 5.3.1.4
   L-arabinose ⇌ L-Ribulose  (cytosol)
   Genes: (O3K_21245 or YP_006780913.1) or (O3K_12170 or O3K_09180 or YP_006779125.1)
   MetaNetX MNXR5440

10. altronate hydrolase, EC 4.2.1.7
   D-Altronate → 2-Dehydro-3-deoxy-D-gluconate + H2O  (cytosol)
   Genes: O3K_03500 or YP_006777430.1
   MetaNetX MNXR686

11. 2-dehydro-3-deoxygluconokinase, EC 2.7.1.178, 2.7.1.45
   2-Dehydro-3-deoxy-D-gluconate + ATP → 2-Dehydro-3-deoxy-D-gluconate 6-phosphate + ADP + H+  (cytosol)
   Genes: O3K_01265

12. 2-deoxy-D-gluconate 3-dehydrogenase
   2-Dehydro-3-deoxy-D-gluconate + NAD+ ⇌ 2,5-Diketo-3-deoxy-D-gluconate + H+ + NADH  (cytosol)
   Genes: YP_006777776.1 or O3K_05300

13. 2-deoxy-D-gluconate 3-dehydrogenase
   2-Deoxy-D-gluconate + NAD+ ⇌ 3-Dehydro-2-deoxy-D-gluconate + H+ + NADH  (cytosol)
   Genes: O3K_05300 or YP_006777776.1

14. D ribose aldose ketose isomerase
   D-ribose ⇌ D-ribulose  (cytosol)
   Genes: O3K_14035
   MetaNetX MNXR71594

15. L-Galactono-1,4-lactone:oxygen 3-oxidoreductase
   L-Galactono-1,4-lactone + O2 ⇌ L-ascorbate + Hydrogen peroxide + H+  (cytosol)
   Genes: YP_006781569.1

16. D-Gluconate:NAD+ 5-oxidoreductase
   D-gluconate + NAD+ ⇌ 5-Dehydro-D-gluconate + H+ + NADH  (cytosol)
   Genes: YP_006781119.1

17. glucuronate isomerase (D-glucuronate), EC 5.3.1.12
   D-glucuronate ⇌ D-Fructuronate  (cytosol)
   Genes: O3K_03495 or YP_006778562.1
   MetaNetX MNXR2849

18. Mannonate oxidoreductase, EC 1.1.1.57
   D-Mannonate + NAD+ ⇌ D-Fructuronate + H+ + NADH  (cytosol)
   Genes: O3K_12730 or O3K_21915 or YP_006781045.1
   MetaNetX MNXR3421

19. glucuronate isomerase (D-galacturonate), EC 5.3.1.12
   D-Galacturonate ⇌ D-Tagaturonate  (cytosol)
   Genes: O3K_03495 or YP_006778562.1
   MetaNetX MNXR84894

20. tagaturonate reductase, EC 1.1.1.58
   D-Altronate + NAD+ ⇌ H+ + NADH + D-Tagaturonate  (cytosol)
   Genes: YP_006779265.1 or O3K_12875
   MetaNetX MNXR4977

21. 3-keto-L-gulonate 6-phosphate decarboxylase, EC 4.1.1.85
   3-keto-L-gulonate-6-phosphate + H+ → CO2 + L-Xylulose 5-phosphate  (cytosol)
   Genes: O3K_22660
   MetaNetX MNXR3177

22. L-ribulose-5-phosphate 3-epimerase, EC 5.1.3.22, 5.-.-.-
   L-Ribulose 5-phosphate ⇌ L-Xylulose 5-phosphate  (cytosol)
   Genes: 1133852.3.446_38.peg
   MetaNetX MNXR5347

23. Lyxose isomerase, EC 5.3.1.15
   L-Lyxose → L-xylulose  (cytosol)
   Genes: YP_006777429.1

24. Rhamnulokinase, EC 2.7.1.5
   ATP + L-xylulose ⇌ ADP + H+ + L-Xylulose 1-phosphate  (cytosol)
   Genes: O3K_24345 or YP_006781515.1
   MetaNetX MNXR73818

25. D-mannonate hydrolyase, EC 4.2.1.8
   D-Mannonate → 2-Dehydro-3-deoxy-D-gluconate + H2O  (cytosol)
   Genes: O3K_21920 or YP_006781046.1
   MetaNetX MNXR3617

26. ATP:D-ribulose-5-phosphate 1-phosphotransferase, EC 2.7.1.19
   ATP + D-ribulose 5-phosphate(2-) ⇌ ADP + H+ + D-Ribulose 1,5-bisphosphate  (cytosol)
   Genes: YP_006777188.1 or O3K_21595
   MetaNetX MNXR8268

27. L-ribulose-phosphate 4-epimerase, EC 5.1.3.4
   L-Ribulose 5-phosphate ⇌ D-xylulose 5-phosphate(2-)  (cytosol)
   Genes: YP_006780914.1 or O3K_21250 or YP_006776923.1 or YP_006781186.1
   MetaNetX MNXR4588

28. UDP-glucose 4,6-hydro-lyase (UDP-4-dehydro-6-deoxy-D-glucose-forming)
   UDPglucose ⇌ H2O + UDP-4-dehydro-6-deoxy-D-glucose  (cytosol)
   Genes: YP_006781046.1 or O3K_21920

29. UDPglucoseNAD+ oxidoreductase, EC 1.1.1.22
   H2O + 2 NAD+ + UDPglucose ⇌ 3 H+ + 2 NADH + UDP-D-glucuronate  (cytosol)
   Genes: O3K_09275 or YP_006778558.1
   MetaNetX MNXR70030

30. xylose isomerase, EC 5.3.1.5
   aldehydo-D-xylose ⇌ D-xylulose  (cytosol)
   Genes: (YP_006776941.1 or O3K_01035) or (YP_006781397.1 or O3K_23740)
   MetaNetX MNXR93714

31. 3-Dehydro-L-gulonate:NAD+ 2-oxidoreductase, EC 1.1.1.130
   3-dehydro-L-gulonate + NADP+ ⇌ (4R,5S)-4,5,6-trihydroxy-2,3-dioxohexanoate + H+ + NADPH  (cytosol)
   Genes: O3K_00975 or O3K_00975
   MetaNetX MNXR5409

32. 2,3 dioxo-L-gulonate reductase, EC 1.1.1.-
   (4R,5S)-4,5,6-trihydroxy-2,3-dioxohexanoate + H+ + NADH → 3-dehydro-L-gulonate + NAD+  (cytosol)
   Genes: O3K_00975 or O3K_00975
   MetaNetX MNXR1722

Genes: YP_006776747.1, O3K_00975, O3K_02955, O3K_05295, YP_006777504.1, O3K_03500, YP_006777430.1, O3K_00050, O3K_21245, YP_006780913.1, O3K_12170, O3K_09180, YP_006779125.1, O3K_01265, YP_006777776.1, O3K_05300, O3K_14035, YP_006781569.1, YP_006781119.1, O3K_03495, YP_006778562.1, O3K_22660, O3K_05500, YP_006777429.1, O3K_12730, O3K_21915, YP_006781045.1, O3K_21920, YP_006781046.1, YP_006777188.1, O3K_21595, 1133852.3.446_38.peg, YP_006780914.1, O3K_21250, YP_006776923.1, YP_006781186.1, O3K_24345, YP_006781515.1, YP_006779265.1, O3K_12875, O3K_09275, YP_006778558.1, YP_006776941.1, O3K_01035, YP_006781397.1, O3K_23740

Subsystem: Pentose and glucuronate interconversions